One subsystem of Path2Models BMID000000140351, a genome-scale metabolic model of Rhodothermus marinus (strain ATCC 43812 / DSM 4252 / R-10): 10 reactions and 12 genes.
The model assigns no subsystems; reactions are grouped by the KEGG pathway of their KEGG reaction, so a group may be only a fragment of its pathway. Arrows are two-way because the pipeline did not curate directions.

- acetate + L-cysteine zwitterion ⇌ O-acetyl-L-serine zwitterion + hydrogen sulfide in the intracellular. O3-acetyl-L-serine:hydrogen-sulfide 2-amino-2-carboxyethyltransferase (EC 2.5.1.47, 2.5.1.49, 2.5.1.65, 4.2.99.8), encoded by Rmar_1677 or MetaCyc_GJJ8_1710_MONOMER.
- CoA + O-acetyl-L-serine zwitterion ⇌ acetyl-CoA(4-) + L-serine in the intracellular. acetyl-CoA:L-serine O-acetyltransferase (EC 2.3.1.30), no gene assigned.
- O-succinyl-L-homoserinate(1-) + hydrogen sulfide ⇌ homocysteine zwitterion + succinate(2-) in the intracellular. O4-succinyl-L-homoserine:hydrogen sulfide S-(3-amino-3-carboxypropyl)transferase (EC 2.5.1.-, 2.5.1.48, 4.2.99.9), encoded by Rmar_0184 or Rmar_1667.
- 3 H2O + 3 NADP(+) + hydrogen sulfide ⇌ 3 H(+) + 3 NADPH + HSO(3)(-) in the intracellular. hydrogen-sulfide:NADP+ oxidoreductase (EC 1.8.1.2, 1.8.2.2), encoded by MetaCyc_GJJ8_2401_MONOMER.
- H(+) + thioredoxin disulfide + adenosine 3',5'-bisphosphate + HSO(3)(-) ⇌ thioredoxin + 3'-phosphoadenosine-5'-phosphosulfate in the intracellular. adenosine 3',5'-bisphosphate,sulfite:oxidized-thioredoxin oxidoreductase (3'-phosphoadenosine-5'-phosphosulfate -forming) (EC 1.8.4.8), encoded by Rmar_2356 or MetaCyc_GJJ8_2402_MONOMER.
- H2O + 3'-phosphoadenosine-5'-phosphosulfate ⇌ adenosine 5'-phosphosulfate + phosphate in the intracellular. 3'-Phospho-5'-adenylyl sulfate 3'-phosphohydrolase (EC 3.1.3.7), encoded by Rmar_2420.
- H(+) + ATP + sulfate ⇌ diphosphate(3-) + adenosine 5'-phosphosulfate in the intracellular. ATP:sulfate adenylyltransferase (EC 2.7.7.4), encoded by Rmar_1856 or MetaCyc_GJJ8_858_MONOMER or MetaCyc_GJJ8_1126_MONOMER.
- H(+) + 3'-phosphoadenosine-5'-phosphosulfate + ADP ⇌ adenosine 5'-phosphosulfate + ATP in the intracellular. ATP:adenylylsulfate 3'-phosphotransferase (EC 2.7.1.25), encoded by Rmar_2420 or MetaCyc_GJJ8_1891_MONOMER.
- H(+) + sulfate + ADP ⇌ adenosine 5'-phosphosulfate + phosphate in the intracellular. ADP:sulfate adenylyltransferase (EC 2.7.7.5), encoded by Rmar_1856.
- H2O + adenosine 5'-phosphosulfate ⇌ 2 H(+) + AMP + sulfate in the intracellular. Adenylylsulfate sulfohydrolase (EC 3.6.2.1), encoded by Rmar_1856.

Genes: Rmar_1856, MetaCyc_GJJ8_858_MONOMER, MetaCyc_GJJ8_1126_MONOMER, Rmar_0184, Rmar_1667, Rmar_1677, MetaCyc_GJJ8_1710_MONOMER, Rmar_2420, Rmar_2356, MetaCyc_GJJ8_2402_MONOMER, MetaCyc_GJJ8_1891_MONOMER, MetaCyc_GJJ8_2401_MONOMER

Subsystem: Sulfur metabolism